# 2-Oxocarboxylic acid metabolism - Kordia sp. SMS9
KEGG pathway kos01210
Organism: Kordia sp. SMS9 (Prokaryotes > Bacteria > Bacteroidota > Kordia)
Derived from the reference map by orthology, which does not show that the pathway is active here.
Class: Pathway map

Valine/isoleucine biosynthesis, pyruvate => valine / 2-oxobutanoate => isoleucine (module M00019, complete in this genome):
1. Pyruvate => (S)-2-Acetolactate. (S)-2-Acetolactate + CO2 <=> 2 Pyruvate (R00226, EC 2.2.1.6). Catalysed by acetolactate synthase I/II/III large subunit: ilvB (KORDIASMS9_00903); acetolactate synthase I/III small subunit: ilvH (KORDIASMS9_00902).
2. (S)-2-Acetolactate <=> 3-Hydroxy-3-methyl-2-oxobutanoic acid (R05071, EC 1.1.1.86). Catalysed by ketol-acid reductoisomerase: ilvC (KORDIASMS9_00901).
3. 3-Hydroxy-3-methyl-2-oxobutanoic acid => (R)-2,3-Dihydroxy-3-methylbutanoate. (R)-2,3-Dihydroxy-3-methylbutanoate + NADP+ <=> 3-Hydroxy-3-methyl-2-oxobutanoic acid + NADPH + H+ (R04440, EC 1.1.1.86). Catalysed by ketol-acid reductoisomerase: ilvC.
Alternative to steps 2-3: (S)-2-Acetolactate => (R)-2,3-Dihydroxy-3-methylbutanoate. (R)-2,3-Dihydroxy-3-methylbutanoate + NADP+ <=> (S)-2-Acetolactate + NADPH + H+ (R04439, EC 1.1.1.86). Catalysed by ketol-acid reductoisomerase: ilvC.
4. (R)-2,3-Dihydroxy-3-methylbutanoate => 3-Methyl-2-oxobutanoic acid. (R)-2,3-Dihydroxy-3-methylbutanoate <=> 3-Methyl-2-oxobutanoic acid + H2O (R04441, EC 4.2.1.9). Catalysed by dihydroxy-acid dehydratase: ilvD (KORDIASMS9_00904).
5. 3-Methyl-2-oxobutanoic acid <=> L-Valine. L-Valine + 2-Oxoglutarate <=> 3-Methyl-2-oxobutanoic acid + L-Glutamate (R01214, EC 2.6.1.42). Catalysed by branched-chain amino acid aminotransferase: ilvE (KORDIASMS9_00905), ilvK (KORDIASMS9_01973), dat (KORDIASMS9_02843), ilvE (KORDIASMS9_04438).
6. New starting compound: 2-Oxobutanoate => (S)-2-Aceto-2-hydroxybutanoate. Pyruvate + 2-Oxobutanoate <=> (S)-2-Aceto-2-hydroxybutanoate + CO2 (R08648, EC 2.2.1.6). Catalysed by acetolactate synthase I/II/III large subunit: ilvB; acetolactate synthase I/III small subunit: ilvH.
7. (S)-2-Aceto-2-hydroxybutanoate <=> (R)-3-Hydroxy-3-methyl-2-oxopentanoate (R05069, EC 1.1.1.86). Catalysed by ketol-acid reductoisomerase: ilvC.
8. (R)-3-Hydroxy-3-methyl-2-oxopentanoate => (R)-2,3-Dihydroxy-3-methylpentanoate. (R)-2,3-Dihydroxy-3-methylpentanoate + NADP+ <=> (R)-3-Hydroxy-3-methyl-2-oxopentanoate + NADPH + H+ (R05068, EC 1.1.1.86). Catalysed by ketol-acid reductoisomerase: ilvC.
9. (R)-2,3-Dihydroxy-3-methylpentanoate => (S)-3-Methyl-2-oxopentanoic acid. (R)-2,3-Dihydroxy-3-methylpentanoate <=> (S)-3-Methyl-2-oxopentanoic acid + H2O (R05070, EC 4.2.1.9). Catalysed by dihydroxy-acid dehydratase: ilvD.
10. (S)-3-Methyl-2-oxopentanoic acid <=> L-Isoleucine. L-Isoleucine + 2-Oxoglutarate <=> (S)-3-Methyl-2-oxopentanoic acid + L-Glutamate (R02199, EC 2.6.1.42). Catalysed by branched-chain amino acid aminotransferase: ilvE, ilvK, dat.

Citrate cycle, first carbon oxidation, oxaloacetate => 2-oxoglutarate (module M00010, complete in this genome):
1. Oxaloacetate + Acetyl-CoA => Citrate. Citrate + CoA <=> Acetyl-CoA + H2O + Oxaloacetate (R00351, EC 2.3.3.1). Catalysed by citrate synthase: gltA2 (KORDIASMS9_00038).
2. Citrate => Isocitrate. Citrate <=> cis-Aconitate + H2O (R01325, EC 4.2.1.3). Catalysed by aconitate hydratase A / 2-methylisocitrate dehydratase: acn (KORDIASMS9_03811). Then: Isocitrate <=> cis-Aconitate + H2O (R01900, EC 4.2.1.3). Catalysed by aconitate hydratase A / 2-methylisocitrate dehydratase: acn. Alternatively: Citrate <=> Isocitrate (R01324, EC 4.2.1.3). Catalysed by aconitate hydratase A / 2-methylisocitrate dehydratase: acn.
3. Isocitrate => 2-Oxoglutarate. Isocitrate + NADP+ <=> Oxalosuccinate + NADPH + H+ (R01899, EC 1.1.1.42). Catalysed by isocitrate dehydrogenase: icd (KORDIASMS9_00006), icd2 (KORDIASMS9_03154). Then: Oxalosuccinate <=> 2-Oxoglutarate + CO2 (R00268, EC 1.1.1.42). Catalysed by isocitrate dehydrogenase: icd, icd2. Alternatively: Isocitrate + NADP+ <=> 2-Oxoglutarate + CO2 + NADPH + H+ (R00267, EC 1.1.1.42). Catalysed by isocitrate dehydrogenase: icd, icd2.

Leucine biosynthesis, 2-oxoisovalerate => 2-oxoisocaproate (module M00432, complete in this genome):
1. 3-Methyl-2-oxobutanoic acid + Acetyl-CoA => alpha-Isopropylmalate. alpha-Isopropylmalate + CoA <=> Acetyl-CoA + 3-Methyl-2-oxobutanoic acid + H2O (R01213, EC 2.3.3.13). Catalysed by 2-isopropylmalate synthase: leuA (KORDIASMS9_00764).
2. alpha-Isopropylmalate => (2R,3S)-3-Isopropylmalate. alpha-Isopropylmalate <=> 2-Isopropylmaleate + H2O (R03968, EC 4.2.1.33). Catalysed by 3-isopropylmalate/(R)-2-methylmalate dehydratase large subunit: leuC (KORDIASMS9_00763); 3-isopropylmalate/(R)-2-methylmalate dehydratase small subunit: leuD1 (KORDIASMS9_00762). Then: (2R,3S)-3-Isopropylmalate <=> 2-Isopropylmaleate + H2O (R04001, EC 4.2.1.33). Catalysed by 3-isopropylmalate/(R)-2-methylmalate dehydratase large subunit: leuC; 3-isopropylmalate/(R)-2-methylmalate dehydratase small subunit: leuD1.
3. (2R,3S)-3-Isopropylmalate => 4-Methyl-2-oxopentanoate. (2R,3S)-3-Isopropylmalate + NAD+ <=> (2S)-2-Isopropyl-3-oxosuccinate + NADH + H+ (R04426, EC 1.1.1.85). Catalysed by 3-isopropylmalate dehydrogenase: leuB (KORDIASMS9_00761). Then: 4-Methyl-2-oxopentanoate + CO2 <=> (2S)-2-Isopropyl-3-oxosuccinate (R01652). Non-enzymatic.

Ornithine biosynthesis, glutamate => ornithine (module M00028, partly present):
1. L-Glutamate => N-Acetyl-L-glutamate. Reaction R00259. No gene is listed for this step.
2. N-Acetyl-L-glutamate => N-Acetyl-L-glutamate 5-phosphate. ATP + N-Acetyl-L-glutamate <=> ADP + N-Acetyl-L-glutamate 5-phosphate (R02649, EC 2.7.2.8). Catalysed by acetylglutamate kinase: argB (KORDIASMS9_04520).
3. N-Acetyl-L-glutamate 5-phosphate => N-Acetyl-L-glutamate 5-semialdehyde. N-Acetyl-L-glutamate 5-semialdehyde + Orthophosphate + NADP+ <=> N-Acetyl-L-glutamate 5-phosphate + NADPH + H+ (R03443, EC 1.2.1.38). Catalysed by N-acetyl-gamma-glutamyl-phosphate reductase: argC (KORDIASMS9_04523).
4. N-Acetyl-L-glutamate 5-semialdehyde => N-Acetylornithine. N-Acetylornithine + 2-Oxoglutarate <=> N-Acetyl-L-glutamate 5-semialdehyde + L-Glutamate (R02283, EC 2.6.1.11). Catalysed by acetylornithine/N-succinyldiaminopimelate aminotransferase: patA (KORDIASMS9_02573), argD (KORDIASMS9_04522).
5. N-Acetylornithine => L-Ornithine. N-Acetylornithine + H2O <=> Acetate + L-Ornithine (R00669, EC 3.5.1.16). Catalysed by acetylornithine deacetylase: argE (KORDIASMS9_03308), argE (KORDIASMS9_04519).

Isoleucine biosynthesis, pyruvate => 2-oxobutanoate (module M00535, partly present):
1. Pyruvate => (R)-2-Methylmalate. Reaction R07399. No gene is listed for this step.
2. (R)-2-Methylmalate => 2-Methylmaleate. (R)-2-Methylmalate <=> 2-Methylmaleate + H2O (R03896, EC 4.2.1.35). Catalysed by 3-isopropylmalate/(R)-2-methylmalate dehydratase large subunit: leuC; 3-isopropylmalate/(R)-2-methylmalate dehydratase small subunit: leuD1.
3. 2-Methylmaleate => D-erythro-3-Methylmalate. 2-Methylmaleate + H2O <=> D-erythro-3-Methylmalate (R03898, EC 4.2.1.35). Catalysed by 3-isopropylmalate/(R)-2-methylmalate dehydratase large subunit: leuC; 3-isopropylmalate/(R)-2-methylmalate dehydratase small subunit: leuD1.
4. D-erythro-3-Methylmalate => 2-Oxobutanoate. 2-Oxobutanoate + CO2 + NADH + H+ <=> D-erythro-3-Methylmalate + NAD+ (R00994, EC 1.1.1.85). Catalysed by 3-isopropylmalate dehydrogenase: leuB.

Further reactions:
L-Aspartate => 4-Phospho-L-aspartate. ATP + L-Aspartate <=> ADP + 4-Phospho-L-aspartate (R00480, EC 2.7.2.4). Catalysed by aspartate kinase: lysC (KORDIASMS9_00737).
4-Phospho-L-aspartate => L-Aspartate 4-semialdehyde. L-Aspartate 4-semialdehyde + Orthophosphate + NADP+ <=> 4-Phospho-L-aspartate + NADPH + H+ (R02291, EC 1.2.1.11). Catalysed by aspartate-semialdehyde dehydrogenase: asd (KORDIASMS9_01051).
Links 2-Oxoglutarate + L-Phenylalanine and L-Glutamate + Phenylpyruvate. L-Phenylalanine + 2-Oxoglutarate <=> Phenylpyruvate + L-Glutamate (R00694, EC 2.6.1.1). Catalysed by aspartate aminotransferase: KORDIASMS9_02139, aspC (KORDIASMS9_02292).
Links 2-Oxoglutarate + L-Tyrosine and L-Glutamate + 3-(4-Hydroxyphenyl)pyruvate. L-Tyrosine + 2-Oxoglutarate <=> 3-(4-Hydroxyphenyl)pyruvate + L-Glutamate (R00734, EC 2.6.1.1). Catalysed by aspartate aminotransferase: KORDIASMS9_02139, aspC.
2-Oxoglutarate => Succinyl-CoA. 2-Oxoglutarate + CoA + NAD+ <=> Succinyl-CoA + CO2 + NADH + H+ (R08549, EC 1.2.1.105). Catalysed by 2-oxoglutarate dehydrogenase E1 component: sucA (KORDIASMS9_01614); dihydrolipoyl dehydrogenase: KORDIASMS9_03088, lpdC (KORDIASMS9_04341); 2-oxoglutarate dehydrogenase E2 component (dihydrolipoamide succinyltransferase): sucB (KORDIASMS9_01615), pdhC (KORDIASMS9_01972), aceF (KORDIASMS9_02437).
2-Oxoadipate => Glutaryl-CoA. 2-Oxoadipate + CoA + NAD+ <=> Glutaryl-CoA + CO2 + NADH + H+ (R01933, EC 1.2.1.-). Catalysed by dihydrolipoyl dehydrogenase: KORDIASMS9_03088, lpdC; 2-oxoglutarate dehydrogenase E2 component (dihydrolipoamide succinyltransferase): sucB, pdhC, aceF.
Pyruvate => Acetyl-CoA. Pyruvate + CoA + NAD+ <=> Acetyl-CoA + CO2 + NADH + H+ (R00209, EC 1.2.1.104). Catalysed by pyruvate dehydrogenase E1 component subunit alpha: acoA (KORDIASMS9_00171); pyruvate dehydrogenase E1 component subunit beta: pdhB (KORDIASMS9_01937); dihydrolipoyl dehydrogenase: KORDIASMS9_03088, lpdC; pyruvate dehydrogenase E2 component (dihydrolipoyllysine-residue acetyltransferase): pdhC (KORDIASMS9_00170).
3-Methyl-2-oxobutanoic acid => 2-Methylpropanoyl-CoA. 3-Methyl-2-oxobutanoic acid + CoA + NAD+ <=> 2-Methylpropanoyl-CoA + CO2 + NADH + H+ (R01210, EC 1.2.1.25). Catalysed by dihydrolipoyl dehydrogenase: KORDIASMS9_03088, lpdC; 2-oxoisovalerate dehydrogenase E1 component: bfmBAB (KORDIASMS9_01974), bfmBAB (KORDIASMS9_03561).
2-Oxobutanoate <=> (S)-2-Aminobutanoate. (S)-2-Aminobutanoate + 2-Oxoglutarate <=> 2-Oxobutanoate + L-Glutamate (R10991, EC 2.6.1.42). Catalysed by branched-chain amino acid aminotransferase: ilvE, ilvK, dat.
(S)-3-Methyl-2-oxopentanoic acid => (S)-2-Methylbutanoyl-CoA. (S)-3-Methyl-2-oxopentanoic acid + CoA + NAD+ <=> (S)-2-Methylbutanoyl-CoA + CO2 + NADH + H+ (R03171, EC 1.2.1.25). Catalysed by dihydrolipoyl dehydrogenase: KORDIASMS9_03088, lpdC; 2-oxoisovalerate dehydrogenase E1 component: bfmBAB.
Oxaloacetate <=> L-Aspartate. L-Aspartate + 2-Oxoglutarate <=> Oxaloacetate + L-Glutamate (R00355, EC 2.6.1.1). Catalysed by aspartate aminotransferase: KORDIASMS9_02139, aspC.
alpha-Isopropylmalate => (2R,3S)-3-Isopropylmalate. (2R,3S)-3-Isopropylmalate <=> alpha-Isopropylmalate (R10170, EC 4.2.1.33). Catalysed by 3-isopropylmalate/(R)-2-methylmalate dehydratase large subunit: leuC; 3-isopropylmalate/(R)-2-methylmalate dehydratase small subunit: leuD1.
(2R,3S)-3-Isopropylmalate => 4-Methyl-2-oxopentanoate. (2R,3S)-3-Isopropylmalate + NAD+ <=> 4-Methyl-2-oxopentanoate + CO2 + NADH + H+ (R10052, EC 1.1.1.85). Catalysed by 3-isopropylmalate dehydrogenase: leuB.
4-Methyl-2-oxopentanoate <=> L-Leucine. L-Leucine + 2-Oxoglutarate <=> 4-Methyl-2-oxopentanoate + L-Glutamate (R01090, EC 2.6.1.42). Catalysed by branched-chain amino acid aminotransferase: ilvE, ilvK, dat.
4-Methyl-2-oxopentanoate => 3-Methylbutanoyl-CoA. 4-Methyl-2-oxopentanoate + CoA + NAD+ <=> 3-Methylbutanoyl-CoA + CO2 + NADH + H+ (R01651, EC 1.2.1.25). Catalysed by dihydrolipoyl dehydrogenase: KORDIASMS9_03088, lpdC; 2-oxoisovalerate dehydrogenase E1 component: bfmBAB.
2-(2'-Methylthio)ethylmalic acid <=> 3-(2'-Methylthio)ethylmalic acid (R08620, EC 4.2.1.170). Catalysed by 3-isopropylmalate/(R)-2-methylmalate dehydratase large subunit: leuC.
Links 2-Oxo-5-methylthiopentanoic acid and Homomethionine. 2-Oxo-5-methylthiopentanoic acid + L-Amino acid <=> Homomethionine + 2-Oxo acid (R08622, EC 2.6.1.-). Catalysed by branched-chain amino acid aminotransferase: ilvE, ilvK, dat.
2-(3'-Methylthio)propylmalic acid <=> 3-(3'-Methylthio)propylmalic acid (R08624, EC 4.2.1.170). Catalysed by 3-isopropylmalate/(R)-2-methylmalate dehydratase large subunit: leuC.
Links 2-Oxo-6-methylthiohexanoic acid and Dihomomethionine. 2-Oxo-6-methylthiohexanoic acid + L-Amino acid <=> Dihomomethionine + 2-Oxo acid (R08626, EC 2.6.1.-). Catalysed by branched-chain amino acid aminotransferase: ilvE, ilvK, dat.
2-(4'-Methylthio)butylmalic acid <=> 3-(4'-Methylthio)butylmalic acid (R08628, EC 4.2.1.170). Catalysed by 3-isopropylmalate/(R)-2-methylmalate dehydratase large subunit: leuC.
2-(5'-Methylthio)pentylmalic acid <=> 3-(5'-Methylthio)pentylmalic acid (R08634, EC 4.2.1.170). Catalysed by 3-isopropylmalate/(R)-2-methylmalate dehydratase large subunit: leuC.
2-(6'-Methylthio)hexylmalic acid <=> 3-(6'-Methylthio)hexylmalic acid (R08641, EC 4.2.1.170). Catalysed by 3-isopropylmalate/(R)-2-methylmalate dehydratase large subunit: leuC.
2-(7'-Methylthio)heptylmalic acid <=> 3-(7'-Methylthio)heptylmalic acid (R08645, EC 4.2.1.170). Catalysed by 3-isopropylmalate/(R)-2-methylmalate dehydratase large subunit: leuC.

Modules complete in this genome:
Valine/isoleucine biosynthesis, pyruvate => valine / 2-oxobutanoate => isoleucine (M00019)
Citrate cycle, first carbon oxidation, oxaloacetate => 2-oxoglutarate (M00010)
Citrate cycle, second carbon oxidation, 2-oxoglutarate => oxaloacetate (M00011)
Leucine biosynthesis, 2-oxoisovalerate => 2-oxoisocaproate (M00432)
Pyruvate oxidation, pyruvate => acetyl-CoA (M00307)
